One subsystem of Lactobacillus secaliphilus strain DSM 17896 (Tjmoutinho/Lactobacillus), a genome-scale metabolic model of Limosilactobacillus secaliphilus: 4 reactions and 3 genes.
The model file names no subsystems; reactions are grouped by the subsystem or pathway that their identifiers have in BiGG, VMH, KEGG or MetaCyc, so a group may be only a fragment of its pathway.

reaction | equation | compartment | EC | gene rule | PMID
(R)-Glycerate:NAD+ oxidoreductase | NAD + Glycerate <=> NADH + H+ + Tartronate semialdehyde | cytosol | 1.1.1.60 | 396268_._3_._peg_._526 or 396268_._3_._peg_._526 | -
(R)-Glycerate:NADP+ oxidoreductase | NADP + Glycerate <=> NADPH + H+ + Tartronate semialdehyde | cytosol | 1.1.1.60 | 396268_._3_._peg_._526 or 396268_._3_._peg_._526 | -
4-hydroxy-2-oxoglutarate glyoxylate-lyase (pyruvate-forming) | 4-Hydroxy-2-oxoglutarate <=> Pyruvate + Glyoxalate | cytosol | 4.1.3.16, 4.1.3.42 | (396268_._3_._peg_._941 and 396268_._3_._peg_._941) or 396268_._3_._peg_._941 | -
hydroxypyruvate carboxy-lyase (glycolaldehyde-forming) | H+ + Hydroxypyruvate <=> CO2 + Glycolaldehyde | cytosol | 4.1.1.40 | 396268_._3_._peg_._802 | -

Subsystem: Glyoxylate and dicarboxylate metabolism